One subsystem of EMBL GEMs Leuconostoc carnosum JB16, a genome-scale metabolic model of Leuconostoc carnosum JB16: 13 reactions and 11 genes.
The model file names no subsystems; reactions are grouped by the subsystem or pathway that their identifiers have in BiGG, VMH, KEGG or MetaCyc, so a group may be only a fragment of its pathway.

1. Aspartate kinase, EC 2.7.2.4
   L-Aspartate + ATP <=> 4-Phospho-L-aspartate + ADP  (cytosol)
   Genes: WP_014974418.1

2. Aspartate-semialdehyde dehydrogenase, EC 1.2.1.11
   L-Aspartate 4-semialdehyde + Nicotinamide adenine dinucleotide phosphate + Phosphate <=> 4-Phospho-L-aspartate + H+ + Nicotinamide adenine dinucleotide phosphate - reduced  (cytosol)
   Genes: WP_014973617.1

3. L-allo-threonine dehydrogenase, EC 1.1.1.381
   L-Allo-threonine + Nicotinamide adenine dinucleotide phosphate <=> L-2-Amino-3-oxobutanoate + H+ + Nicotinamide adenine dinucleotide phosphate - reduced  (cytosol)
   Genes: WP_014973641.1

4. Homoserine dehydrogenase (NADPH), EC 1.1.1.3
   L-Homoserine + Nicotinamide adenine dinucleotide phosphate <=> L-Aspartate 4-semialdehyde + H+ + Nicotinamide adenine dinucleotide phosphate - reduced  (cytosol)
   Genes: Q5R05_RS05630

5. Dihydrodipicolinate synthase
   L-Aspartate 4-semialdehyde + Pyruvate => 2,3-Dihydrodipicolinate + H+ + 2 H2O  (cytosol)
   Genes: WP_014974103.1

6. Dihydrodipicolinate reductase (NADPH), EC 1.3.1.26
   2,3-Dihydrodipicolinate + H+ + Nicotinamide adenine dinucleotide phosphate - reduced => Nicotinamide adenine dinucleotide phosphate + 2,3,4,5-Tetrahydrodipicolinate  (cytosol)
   Genes: WP_014974104.1

7. Tetrahydrodipicolinate succinylase, EC 2.3.1.117
   H2O + Succinyl-CoA + 2,3,4,5-Tetrahydrodipicolinate => Coenzyme A + N-Succinyl-2-L-amino-6-oxoheptanedioate  (cytosol)
   Genes: WP_014974470.1

8. Succinyldiaminopimelate transaminase, EC 2.6.1.17
   2-Oxoglutarate + N-Succinyl-LL-2,6-diaminoheptanedioate <=> L-Glutamate + N-Succinyl-2-L-amino-6-oxoheptanedioate  (cytosol)

9. Homoserine kinase, EC 2.7.1.39
   ATP + L-Homoserine => ADP + H+ + O-Phospho-L-homoserine  (cytosol)
   Genes: WP_014974417.1

10. Threonine synthase, EC 4.2.3.1
   H2O + O-Phospho-L-homoserine => Phosphate + L-Threonine  (cytosol)
   Genes: WP_014974415.1

11. Succinyl-diaminopimelate desuccinylase, EC 3.5.1.18
   H2O + N-Succinyl-LL-2,6-diaminoheptanedioate => LL-2,6-Diaminoheptanedioate + Succinate  (cytosol)
   Genes: WP_014974617.1

12. Diaminopimelate epimerase, EC 5.1.1.7
   LL-2,6-Diaminoheptanedioate <=> Meso-2,6-Diaminoheptanedioate  (cytosol)

13. Diaminopimelate decarboxylase, EC 4.1.1.20
   Meso-2,6-Diaminoheptanedioate + H+ => CO2 + L-Lysine  (cytosol)
   Genes: WP_014974100.1

Genes: WP_014973617.1, WP_014974418.1, WP_014973641.1, WP_014974100.1, WP_014974104.1, WP_014974103.1, Q5R05_RS05630, WP_014974417.1, WP_014974617.1, WP_014974470.1, WP_014974415.1

Subsystem: Threonine and Lysine Metabolism